AGORA2 Escherichia coli KTE169: Pentose phosphate pathway
Organism: Escherichia coli KTE169
30 reactions and 44 genes.

reaction | equation | compartment | EC | gene rule | PMID
5DGLCNR: 5-dehydro-D-gluconate reductase | 5-Dehydro-D-gluconate + H+ + NADPH ⇌ D-gluconate + NADP+ | cytosol | 1.1.1.69 | - | -
GLCND: Gluconate dehydratase | D-gluconate → 2-Dehydro-3-deoxy-D-gluconate + H2O | cytosol | 4.2.1.39 | WP_001273939.1 | -
GNK: gluconokinase | ATP + D-gluconate → 6-Phospho-D-gluconate + ADP + H+ | cytosol | 2.7.1.12 | (A31M_RS02780 or WP_000108320.1) or (WP_000108320.1 or A31M_RS02780) | -
EDD: 6-phosphogluconate dehydratase | 6-Phospho-D-gluconate → 2-Dehydro-3-deoxy-D-gluconate 6-phosphate + H2O | cytosol | 4.2.1.12 | 1182736.3.2022_2.peg | -
EDA: 2-dehydro-3-deoxy-phosphogluconate aldolase | 2-Dehydro-3-deoxy-D-gluconate 6-phosphate → Glyceraldehyde 3-phosphate + Pyruvate | cytosol | 4.1.2.14 | - | -
DRPAr: 2-Deoxy-D-ribose-5-phosphate acetaldehyde-lyase | 2-deoxy-D-ribose 5-phosphate(2-) ⇌ Acetaldehyde + Glyceraldehyde 3-phosphate | cytosol | 4.1.2.4 | A31M_RS23965 | -
TALA: Transaldolase | Glyceraldehyde 3-phosphate + Sedoheptulose 7-phosphate ⇌ D-Erythrose 4-phosphate + D-Fructose 6-phosphate | cytosol | 2.2.1.2 | 1182736.3.2703_41.peg or 1182736.3.57_41.peg | -
FBA3: Sedoheptulose 1,7-bisphosphate D-glyceraldehyde-3-phosphate-lyase | Sedoheptulose 1,7-bisphosphate ⇌ Dihydroxyacetone phosphate + D-Erythrose 4-phosphate | cytosol | 4.1.2.13 | A31M_RS05955 or A31M_RS09940 or WP_000440772.1 | -
TKT2: Transketolase | D-Erythrose 4-phosphate + D-xylulose 5-phosphate(2-) ⇌ D-Fructose 6-phosphate + Glyceraldehyde 3-phosphate | cytosol | 2.2.1.1 | 1182736.3.2704_42.peg or 1182736.3.3202_42.peg or 1182736.3.4272_42.peg | -
TDPGAT: D-xylulose-5-phosphate:thiamin diphosphate glycolaldehydetransferase | H+ + Thiamine diphosphate + D-xylulose 5-phosphate(2-) ⇌ alpha,beta-Dihydroxyethyl-ThDP + Glyceraldehyde 3-phosphate | cytosol | - | WP_000006816.1 | -
TKT1: Transketolase | alpha-D-Ribose 5-phosphate + D-xylulose 5-phosphate(2-) ⇌ Glyceraldehyde 3-phosphate + Sedoheptulose 7-phosphate | cytosol | 2.2.1.1 | 1182736.3.2704_42.peg or 1182736.3.3202_42.peg or 1182736.3.4272_42.peg | -
PFK_3: ATPSedoheptulose 7-phosphate 1-phosphotransferase | ATP + Sedoheptulose 7-phosphate → ADP + H+ + Sedoheptulose 1,7-bisphosphate | cytosol | 2.7.1.11 | A31M_RS00300 | -
GND: Phosphogluconate Dehydrogenase | 6-Phospho-D-gluconate + NADP+ → CO2 + NADPH + D-ribulose 5-phosphate(2-) | cytosol | 1.1.1.351, 1.1.1.44 | 1182736.3.2292_18.peg | -
RPE: Ribulose 5-Phosphate 3-Epimerase | D-ribulose 5-phosphate(2-) ⇌ D-xylulose 5-phosphate(2-) | cytosol | 5.1.3.1 | (WP_000816280.1 or A31M_RS03070) or (WP_001028394.1 or A31M_RS10225) | -
RPI: Ribose-5-Phosphate Isomerase | alpha-D-Ribose 5-phosphate ⇌ D-ribulose 5-phosphate(2-) | cytosol | 5.3.1.6 | 1182736.3.4577_40.peg | -
DRBK: Deoxyribokinase | ATP + 2-deoxy-D-ribose → 2-deoxy-D-ribose 5-phosphate(2-) + ADP + H+ | cytosol | 2.7.1.15 | WP_000350265.1 or A31M_RS01185 or WP_000196715.1 or WP_001361088.1 or A31M_RS05395 | -
r0570: 2-Deoxy-D-Ribose 1-Phosphate 1, 5-Phosphomutase Ec:5.4.2.7 | 2-Deoxy-D-ribose 1-phosphate ⇌ 2-deoxy-D-ribose 5-phosphate(2-) | cytosol | 5.4.2.7 | (WP_000090646.1 or WP_000816471.1 or A31M_RS23955) or A31M_RS21470 | -
G6PDH2: glucose 6-phosphate dehydrogenase | D-Glucose 6-phosphate + NADP+ → 6-phospho-D-glucono-1,5-lactone + H+ + NADPH | cytosol | - | A31M_RS11535 or WP_000301727.1 | -
PGL: 6-Phosphogluconolactonase | 6-phospho-D-glucono-1,5-lactone + H2O → 6-Phospho-D-gluconate + H+ | cytosol | 3.1.1.31 | 1182736.3.842_32.peg | -
GLCDepp: Glucose dehydrogenase (ubiquinone-8 as acceptor), periplasmatic | D-glucose [periplasm] + H2O [periplasm] + Ubiquinone-8 [cytosol] → D-gluconate [periplasm] + H+ [periplasm] + Ubiquinol-8 [cytosol] | several | - | - | -
GNOXmq: beta-D-Glucose:quinone 1-oxoreductase (menaquinone) | beta D-glucose + Menaquinone 8 ⇌ Gluconolactone + Menaquinol 8 | cytosol | - | 1182736.3.180_17.peg | -
GNOXuqi: beta-D-Glucose:quinone 1-oxoreductase (ubiquinone), irreversible | beta D-glucose + Ubiquinone-8 → Gluconolactone + Ubiquinol-8 | cytosol | - | 1182736.3.180_17.peg | -
HMR_9800: ATP:Sedoheptulose 1-Phosphotransferase | Sedoheptulose + ATP ⇌ Sedoheptulose 1-phosphate + ADP + H+ | cytosol | 2.7.1.3 | A31M_RS22845 | -
IDOND: L-idonate 5-dehydrogenase | 5-Dehydro-D-gluconate + H+ + NADH ⇌ L-Idonate + NAD+ | cytosol | 1.1.1.264 | - | -
PPM: Phosphopentomutase | alpha-D-Ribose 1-phosphate ⇌ alpha-D-Ribose 5-phosphate | cytosol | 5.4.2.-, 5.4.2.2, 5.4.2.7 | (A31M_RS23955 or WP_000816471.1 or WP_000090646.1) or (A31M_RS13645 or WP_000775770.1) or A31M_RS21470 | -
PRPPS: Phosphoribosylpyrophosphate Synthetase | ATP + alpha-D-Ribose 5-phosphate ⇌ AMP + H+ + 5-Phospho-alpha-D-ribose 1-diphosphate | cytosol | 2.7.6.1 | A31M_RS14185 or WP_001298109.1 | -
RBK: Ribokinase | ATP + D-ribose → ADP + H+ + alpha-D-Ribose 5-phosphate | cytosol | 2.7.1.15 | WP_000196715.1 or WP_001361088.1 or A31M_RS05395 or A31M_RS01185 or WP_000350265.1 | -
RBK_D: D-Ribulokinase | ATP + D-ribulose → ADP + H+ + D-ribulose 5-phosphate(2-) | cytosol | 2.7.1.47 | (WP_000951865.1 or A31M_RS23550) or (A31M_RS09905 or WP_001195616.1) | -
RBK_L1: L-ribulokinase (L-ribulose) | ATP + L-Ribulose → ADP + H+ + L-Ribulose 5-phosphate | cytosol | 2.7.1.16 | A31M_RS23550 or WP_000951865.1 | -
XYLK: Xylulokinase | ATP + D-xylulose → ADP + H+ + D-xylulose 5-phosphate(2-) | cytosol | 2.7.1.17 | A31M_RS02110 | -